bin_145 (David-Lee86/min-com-choc): assimilatory sulfate reduction III
Organism: an organism or community that the file does not name
3 reactions and 6 genes.

1. ATP:sulfate adenylyltransferase (SULFATE-ADENYLYLTRANS-RXN)
   H+ + sulfate + ATP → adenosine 5'-phosphosulfate + diphosphate  (cytosol)
   Genes: (bin_145_contig1_51492_51704_-) or (bin_145_contig1_50795_51490_-) or (bin_145_contig1_49426_50784_-)

2. AMP,sulfite:thioredoxin-disulfide oxidoreductase (adenosine-5'-phosphosulfate-forming) (RXN-12019)
   adenosine 5'-phosphosulfate + a reduced thioredoxin → sulfite + AMP + an oxidized thioredoxin + 2 H+  (cytosol)
   Genes: bin_145_contig1_53300_54031_-

3. hydrogen-sulfide:NADP+ oxidoreductase (SULFITE-REDUCT-RXN)
   sulfite + 3 NADPH + 5 H+ → hydrogen sulfide + 3 NADP+ + 3 H2O  (cytosol)
   Genes: (bin_145_contig1_54043_55587_-) or (bin_145_contig1_55855_57444_-)

Genes: bin_145_contig1_53300_54031_-, bin_145_contig1_54043_55587_-, bin_145_contig1_55855_57444_-, bin_145_contig1_51492_51704_-, bin_145_contig1_50795_51490_-, bin_145_contig1_49426_50784_-